1263000.0 (lanl/friendlyNets): Transport
Organism: Firmicutes bacterium CAG:110
106 reactions and 90 genes.
The model file names no subsystems; reactions are grouped by the subsystem or pathway that their identifiers have in BiGG, VMH, KEGG or MetaCyc, so a group may be only a fragment of its pathway.

1. D-galactose transport via ABC system (rxn05162_c0)
   Galactose [extracellular space] + H2O [cytosol] + ATP [cytosol] -> Galactose [cytosol] + ADP [cytosol] + Phosphate [cytosol] + H+ [cytosol]
   Genes: CCX91146.1 or CCX91142.1 or CCX91140.1

2. L-methionine R-oxide transport via ABC system (rxn05614_c0)
   L-methionine R-oxide [extracellular space] + H2O [cytosol] + ATP [cytosol] -> L-methionine R-oxide [cytosol] + ADP [cytosol] + Phosphate [cytosol] + H+ [cytosol]
   Genes: CCX91532.1 and CCX91539.1

3. Lead (Pb+2) ABC transporter (rxn10344_c0)
   Pb [cytosol] + H2O [cytosol] + ATP [cytosol] -> Pb [extracellular space] + ADP [cytosol] + Phosphate [cytosol] + H+ [cytosol]
   Genes: CCX90421.1 or CCX93167.1

4. D-xylose transport via ABC system (rxn05167_c0)
   Xylose [extracellular space] + H2O [cytosol] + ATP [cytosol] -> Xylose [cytosol] + ADP [cytosol] + Phosphate [cytosol] + H+ [cytosol]
   Genes: CCX89924.1

5. D-xylose transport in via proton symport (rxn05671_c0)
   H+ [extracellular space] + Xylose [extracellular space] <-> H+ [cytosol] + Xylose [cytosol]
   Genes: CCX92848.1

6. oligopeptide-transporting ATPase (rxn05542_c0), EC 3.6.3.23, 3.A.1.5.-
   L-alanylglycine [extracellular space] + H2O [cytosol] + ATP [cytosol] -> L-alanylglycine [cytosol] + ADP [cytosol] + Phosphate [cytosol] + H+ [cytosol]
   Genes: CCX90954.1

7. Dipeptide transport via ABC system (ala-thr) (rxn05545_c0), EC 3.A.1.5.-
   ala-L-Thr-L [extracellular space] + H2O [cytosol] + ATP [cytosol] -> ala-L-Thr-L [cytosol] + ADP [cytosol] + Phosphate [cytosol] + H+ [cytosol]
   Genes: CCX90954.1

8. Dipeptide transport via ABC system (ala-glu) (rxn05541_c0), EC 3.A.1.5.-
   ala-L-glu-L [extracellular space] + H2O [cytosol] + ATP [cytosol] -> ala-L-glu-L [cytosol] + ADP [cytosol] + Phosphate [cytosol] + H+ [cytosol]
   Genes: CCX90954.1

9. Na+/Proline-L symporter (rxn05221_c0)
   L-Proline [extracellular space] + Na+ [extracellular space] <-> L-Proline [cytosol] + Na+ [cytosol]
   Genes: CCX92811.1

10. Cadmium-translocating P-type ATPase (rxn05516_c0), EC 3.6.3.3, 3.6.3.46, 3.A.3.-.-
   Cd2+ [cytosol] + H2O [cytosol] + ATP [cytosol] -> Cd2+ [extracellular space] + ADP [cytosol] + Phosphate [cytosol] + H+ [cytosol]
   Genes: CCX90421.1 or CCX93167.1

11. Cob(1)alamin transport via ABC system (periplasm) (rxn08192_c0), EC 3.6.3.33
   Cbl [extracellular space] + H2O [cytosol] + ATP [cytosol] -> Cbl [cytosol] + ADP [cytosol] + Phosphate [cytosol] + H+ [cytosol]
   Genes: CCX92928.1 or CCX92930.1

12. monosaccharide-transporting ATPase (rxn05185_c0), EC 3.6.3.17, 7.5.2.i
   D-Allose [extracellular space] + H2O [cytosol] + ATP [cytosol] -> D-Allose [cytosol] + ADP [cytosol] + Phosphate [cytosol] + H+ [cytosol]
   Genes: CCX92968.1

13. ATP phosphohydrolase (glycerol-3-phosphate-importing) (rxn05158_c0), EC 3.6.3.20, 7.6.2.j
   Glycerol-3-phosphate [extracellular space] + H2O [cytosol] + ATP [cytosol] -> ADP [cytosol] + Phosphate [cytosol] + H+ [cytosol] + Glycerol-3-phosphate [cytosol]
   Genes: CCX91982.1 or CCX90730.1 or CCX90733.1

14. nonpolar-amino-acid-transporting ATPase (rxn05161_c0), EC 3.6.3.22
   L-Leucine [extracellular space] + H2O [cytosol] + ATP [cytosol] -> L-Leucine [cytosol] + ADP [cytosol] + Phosphate [cytosol] + H+ [cytosol]
   Genes: CCX93528.1 or CCX91878.1 or CCX93533.1 or CCX91879.1 or CCX93524.1 or CCX91874.1 or CCX93527.1 or CCX91877.1 or CCX93525.1 or CCX91875.1

15. Branched chain amino acid:H+ symporter (Leucine) (rxn05243_c0)
   H+ [extracellular space] + L-Leucine [extracellular space] <-> H+ [cytosol] + L-Leucine [cytosol]
   Genes: CCX93812.1

16. chromate transport out via proton antiport (rxn05526_c0), EC 2.A.51.-.-
   chromate [cytosol] + H+ [extracellular space] <-> chromate [extracellular space] + H+ [cytosol]
   Genes: CCX89865.1

17. oligopeptide-transporting ATPase (rxn05539_c0), EC 3.6.3.23, 3.A.1.5.-
   Cys-Gly [extracellular space] + H2O [cytosol] + ATP [cytosol] -> Cys-Gly [cytosol] + ADP [cytosol] + Phosphate [cytosol] + H+ [cytosol]
   Genes: CCX90954.1 or CCX89857.1 or CCX90806.1 or CCX89858.1 or CCX90809.1 or CCX90807.1

18. Ammonia transport via diffusion (rxn05466_c0)
   NH3 [extracellular space] <-> NH3 [cytosol]
   Genes: CCX91059.1

19. nickel transport via ABC system (rxn05174_c0), EC 3.6.3.24, 7.2.2.i
   Ni2+ [extracellular space] + H2O [cytosol] + ATP [cytosol] -> Ni2+ [cytosol] + ADP [cytosol] + Phosphate [cytosol] + H+ [cytosol]
   Genes: CCX90808.1

20. hexanesulfonate transport via ABC system (rxn05585_c0)
   hexanesulfonate [extracellular space] + H2O [cytosol] + ATP [cytosol] -> hexanesulfonate [cytosol] + ADP [cytosol] + Phosphate [cytosol] + H+ [cytosol]
   Genes: CCX90014.1

21. potassium irreversible transport via proton symporter (rxn05595_c0), EC 2.A.37.-.-
   K+ [extracellular space] + H+ [extracellular space] <-> K+ [cytosol] + H+ [cytosol]
   Genes: CCX93828.1 or CCX93827.1

22. oligopeptide-transporting ATPase (rxn05535_c0), EC 3.6.3.23, 3.A.1.5.-
   Gly-Met [extracellular space] + H2O [cytosol] + ATP [cytosol] -> Gly-Met [cytosol] + ADP [cytosol] + Phosphate [cytosol] + H+ [cytosol]
   Genes: CCX90954.1

23. phosphate-transporting ATPase (rxn05145_c0), EC 3.6.3.27, 3.A.1.7.-, 7.3.2.1
   Phosphate [extracellular space] + H2O [cytosol] + ATP [cytosol] -> ADP [cytosol] + 2 Phosphate [cytosol] + H+ [cytosol]
   Genes: CCX91803.1 or CCX91802.1 or CCX91805.1 or CCX92205.1 or CCX92803.1 or CCX92617.1 or CCX91804.1

24. nonpolar-amino-acid-transporting ATPase (rxn05219_c0), EC 3.6.3.22
   L-Methionine [extracellular space] + H2O [cytosol] + ATP [cytosol] -> L-Methionine [cytosol] + ADP [cytosol] + Phosphate [cytosol] + H+ [cytosol]
   Genes: (CCX91532.1 and CCX91539.1) or CCX91533.1

25. zinc transport via ABC system (rxn05150_c0), EC 3.A.1.15.-, 7.2.2.s
   Zn2+ [extracellular space] + H2O [cytosol] + ATP [cytosol] -> Zn2+ [cytosol] + ADP [cytosol] + Phosphate [cytosol] + H+ [cytosol]
   Genes: CCX89975.1

26. oligopeptide-transporting ATPase (rxn05533_c0), EC 3.6.3.23, 3.A.1.5.-
   ala-L-asp-L [extracellular space] + H2O [cytosol] + ATP [cytosol] -> ala-L-asp-L [cytosol] + ADP [cytosol] + Phosphate [cytosol] + H+ [cytosol]
   Genes: CCX90954.1

27. Branched chain amino acid:H+ symporter (Isoleucine) (rxn05244_c0)
   L-Isoleucine [extracellular space] + H+ [extracellular space] <-> H+ [cytosol] + L-Isoleucine [cytosol]
   Genes: CCX93812.1

28. ethanesulfonate transport via ABC system (rxn05552_c0)
   ethanesulfonate [extracellular space] + H2O [cytosol] + ATP [cytosol] -> ethanesulfonate [cytosol] + ADP [cytosol] + Phosphate [cytosol] + H+ [cytosol]
   Genes: CCX90014.1

29. ATP phosphohydrolase (taurine-importing) (rxn05172_c0), EC 3.6.3.36, 3.A.1.17.-
   Taurine [extracellular space] + H2O [cytosol] + ATP [cytosol] -> Taurine [cytosol] + ADP [cytosol] + Phosphate [cytosol] + H+ [cytosol]
   Genes: CCX90014.1

30. Gly-Phe ABC transporters (rxn12850_c0), EC 3.A.1.5.-
   Gly-Phe [extracellular space] + H2O [cytosol] + ATP [cytosol] -> ADP [cytosol] + Phosphate [cytosol] + H+ [cytosol] + Gly-Phe [cytosol]
   Genes: CCX90954.1

31. spermidine transport via ABC system (rxn05175_c0), EC 3.6.3.31
   Spermidine [extracellular space] + H2O [cytosol] + ATP [cytosol] -> Spermidine [cytosol] + ADP [cytosol] + Phosphate [cytosol] + H+ [cytosol]
   Genes: CCX90595.1 or CCX93873.1 or CCX90597.1 or CCX90593.1 or CCX90596.1

32. D-methionine transport via ABC system (rxn05183_c0), EC 7.4.2.j
   D-Methionine [extracellular space] + H2O [cytosol] + ATP [cytosol] -> D-Methionine [cytosol] + ADP [cytosol] + Phosphate [cytosol] + H+ [cytosol]
   Genes: CCX91532.1 and CCX91539.1

33. Gly-Cys ABC transporters (rxn12848_c0), EC 3.A.1.5.-
   Gly-Cys [extracellular space] + H2O [cytosol] + ATP [cytosol] -> ADP [cytosol] + Phosphate [cytosol] + H+ [cytosol] + Gly-Cys [cytosol]
   Genes: CCX90954.1 or CCX92263.1 or CCX89856.1 or CCX90956.1 or CCX89855.1 or CCX92261.1 or CCX90957.1

34. putrescine transport via ABC system (rxn05163_c0), EC 3.6.3.31
   Putrescine [extracellular space] + H2O [cytosol] + ATP [cytosol] -> Putrescine [cytosol] + ADP [cytosol] + Phosphate [cytosol] + H+ [cytosol]
   Genes: CCX90595.1 or CCX93873.1 or CCX90597.1 or CCX90593.1 or CCX90596.1

35. oligopeptide-transporting ATPase (rxn05547_c0), EC 3.6.3.23, 3.A.1.5.-
   Gly-Gln [extracellular space] + H2O [cytosol] + ATP [cytosol] -> ADP [cytosol] + Phosphate [cytosol] + H+ [cytosol] + Gly-Gln [cytosol]
   Genes: CCX90954.1

36. riboflavin transport in via proton symport (rxn05645_c0)
   Riboflavin [extracellular space] + H+ [extracellular space] <-> H+ [cytosol] + Riboflavin [cytosol]
   Genes: CCX93969.1

37. L-arabinose transport via ABC system (rxn05173_c0)
   L-Arabinose [extracellular space] + H2O [cytosol] + ATP [cytosol] -> L-Arabinose [cytosol] + ADP [cytosol] + Phosphate [cytosol] + H+ [cytosol]
   Genes: CCX89926.1

38. ATP phosphohydrolase (disaccharide-importing) (rxn05608_c0), EC 3.6.3.18
   Amylotriose [extracellular space] + H2O [cytosol] + ATP [cytosol] -> Amylotriose [cytosol] + ADP [cytosol] + Phosphate [cytosol] + H+ [cytosol]
   Genes: (CCX92381.1 or CCX93864.1 or CCX92025.1) and CCX91187.1

39. iron (II) transport via diffusion (extracellular to periplasm) (rxn08475_c0)
   Fe2+ [cytosol] <-> Fe2+ [extracellular space]
   Genes: CCX90219.1 or CCX92194.1

40. monosaccharide-transporting ATPase (rxn05549_c0), EC 3.6.3.17
   Thyminose [extracellular space] + H2O [cytosol] + ATP [cytosol] -> Thyminose [cytosol] + ADP [cytosol] + Phosphate [cytosol] + H+ [cytosol]
   Genes: CCX92966.1

41. Maltose-ABC transport (rxn05170_c0), EC 3.6.3.18, 3.6.3.19, 3.A.1.1.-
   Maltose [extracellular space] + H2O [cytosol] + ATP [cytosol] -> ADP [cytosol] + Phosphate [cytosol] + H+ [cytosol] + Maltose [cytosol]
   Genes: CCX92053.1 or CCX92992.1 or CCX93752.1 or CCX90732.1 or CCX90612.1 or CCX90551.1 or ((CCX92381.1 or CCX93864.1 or CCX92025.1) and CCX91187.1) or CCX93862.1 or CCX90924.1 or CCX89776.1 or CCX92466.1 or CCX92464.1 or CCX93863.1 or CCX90923.1 or CCX90611.1 or CCX90550.1 or CCX92054.1

42. Isethionate transport via ABC system (rxn05594_c0)
   Isethionate [extracellular space] + H2O [cytosol] + ATP [cytosol] -> Isethionate [cytosol] + ADP [cytosol] + Phosphate [cytosol] + H+ [cytosol]
   Genes: CCX90014.1

43. butanesulfonate transport via ABC system (rxn05512_c0)
   butanesulfonate [extracellular space] + H2O [cytosol] + ATP [cytosol] -> butanesulfonate [cytosol] + ADP [cytosol] + Phosphate [cytosol] + H+ [cytosol]
   Genes: CCX90014.1

44. Gly-Try ABC transporters (rxn12851_c0), EC 3.A.1.5.-
   Gly-Tyr [extracellular space] + H2O [cytosol] + ATP [cytosol] -> ADP [cytosol] + Phosphate [cytosol] + H+ [cytosol] + Gly-Tyr [cytosol]
   Genes: CCX90954.1

45. Nitrate reductase (Ubiquinol-8) (periplasm) (rxn09001_c0), EC 1.7.99.4
   Nitrate [cytosol] + 2 H+ [cytosol] + Ubiquinol-8 [cytosol] -> Nitrite [cytosol] + H2O [cytosol] + 2 H+ [extracellular space] + Ubiquinone-8 [cytosol]
   Genes: CCX89903.1

46. Nitrate reductase cytochrome-c type (2 protons translocated) (rxn14427_c0)
   Cytochrome-C-red [cytosol] + 3 H+ [extracellular space] + Nitrate [cytosol] <-> Cytochrome-C-ox [cytosol] + H2O [cytosol] + Nitrite [cytosol]
   Genes: CCX89903.1

47. L-methionine S-oxide transport via ABC system (rxn05613_c0)
   L-Methionine S-oxide [extracellular space] + H2O [cytosol] + ATP [cytosol] -> L-Methionine S-oxide [cytosol] + ADP [cytosol] + Phosphate [cytosol] + H+ [cytosol]
   Genes: CCX91532.1 and CCX91539.1

48. Mercury (Hg+2) ABC transporter (periplasm) (rxn08715_c0)
   Hg2+ [cytosol] + H2O [cytosol] + ATP [cytosol] -> Hg2+ [extracellular space] + ADP [cytosol] + Phosphate [cytosol] + H+ [cytosol]
   Genes: CCX90421.1 or CCX93167.1

49. oligopeptide-transporting ATPase (rxn05544_c0), EC 3.6.3.23, 3.A.1.5.-
   Ala-Leu [extracellular space] + H2O [cytosol] + ATP [cytosol] -> ADP [cytosol] + Phosphate [cytosol] + H+ [cytosol] + Ala-Leu [cytosol]
   Genes: CCX90954.1

50. ethanolamine transport in/out via proton symport (rxn05551_c0), EC 2.A.3.5.-
   Aminoethanol [extracellular space] + H+ [extracellular space] <-> H+ [cytosol] + Aminoethanol [cytosol]
   Genes: CCX90743.1

51. cysteate transport via ABC system (rxn05599_c0)
   L-Cysteate [extracellular space] + H2O [cytosol] + ATP [cytosol] -> L-Cysteate [cytosol] + ADP [cytosol] + Phosphate [cytosol] + H+ [cytosol]
   Genes: CCX90014.1

52. oligopeptide-transporting ATPase (rxn05537_c0), EC 3.6.3.23
   gly-asp-L [extracellular space] + H2O [cytosol] + ATP [cytosol] -> ADP [cytosol] + Phosphate [cytosol] + H+ [cytosol] + gly-asp-L [cytosol]
   Genes: CCX90954.1

53. phosphate transport in/out via three Na+ symporter (rxn05313_c0), EC 2.A.58.-.-
   Phosphate [extracellular space] + 3 Na+ [extracellular space] <-> Phosphate [cytosol] + 3 Na+ [cytosol]
   Genes: CCX91838.1 or CCX93821.1

54. MOPS transport via ABC system (rxn05620_c0)
   MOPS [extracellular space] + H2O [cytosol] + ATP [cytosol] -> MOPS [cytosol] + ADP [cytosol] + Phosphate [cytosol] + H+ [cytosol]
   Genes: CCX90014.1

55. sulfoacetate transport via ABC system (rxn05656_c0)
   Sulfoacetate [extracellular space] + H2O [cytosol] + ATP [cytosol] -> Sulfoacetate [cytosol] + ADP [cytosol] + Phosphate [cytosol] + H+ [cytosol]
   Genes: CCX90014.1

56. Dipeptide transport via ABC system (gly-pro-L) (rxn05538_c0), EC 3.A.1.5.-
   gly-pro-L [extracellular space] + H2O [cytosol] + ATP [cytosol] -> ADP [cytosol] + Phosphate [cytosol] + H+ [cytosol] + gly-pro-L [cytosol]
   Genes: CCX90954.1

57. maltohexaose transport via ABC system (periplasm) (rxn08869_c0)
   Maltohexaose [extracellular space] + H2O [cytosol] + ATP [cytosol] -> ADP [cytosol] + Phosphate [cytosol] + H+ [cytosol] + Maltohexaose [cytosol]
   Genes: CCX92381.1 or CCX93864.1 or CCX92025.1 or CCX91187.1

58. Gly-Leu ABC transporters (rxn12849_c0), EC 3.A.1.5.-
   Gly-Leu [extracellular space] + H2O [cytosol] + ATP [cytosol] -> ADP [cytosol] + Phosphate [cytosol] + H+ [cytosol] + Gly-Leu [cytosol]
   Genes: CCX90954.1

59. nonpolar-amino-acid-transporting ATPase (rxn05179_c0), EC 3.6.3.22
   H2O [cytosol] + ATP [cytosol] + L-Isoleucine [extracellular space] -> ADP [cytosol] + Phosphate [cytosol] + H+ [cytosol] + L-Isoleucine [cytosol]
   Genes: CCX93528.1 or CCX91878.1 or CCX93533.1 or CCX91879.1 or CCX93525.1 or CCX91875.1 or CCX93524.1 or CCX91874.1 or CCX93527.1 or CCX91877.1

60. Biotin ABC transporter (rxn05223_c0)
   BIOT [extracellular space] + H2O [cytosol] + ATP [cytosol] -> ADP [cytosol] + Phosphate [cytosol] + H+ [cytosol] + BIOT [cytosol]
   Genes: CCX92662.1

61. Vitamin ABC transport (rxn05187_c0)
   Vitamin B12 [extracellular space] + H2O [cytosol] + ATP [cytosol] -> Vitamin B12 [cytosol] + ADP [cytosol] + Phosphate [cytosol] + H+ [cytosol]
   Genes: CCX92928.1 or CCX92930.1

62. Dipeptide transport via ABC system (gly-glu) (rxn05534_c0)
   gly-glu-L [extracellular space] + H2O [cytosol] + ATP [cytosol] -> ADP [cytosol] + Phosphate [cytosol] + H+ [cytosol] + gly-glu-L [cytosol]
   Genes: CCX90954.1

63. L-valine transport in via proton symport (rxn05669_c0)
   L-Valine [extracellular space] + H+ [extracellular space] <-> H+ [cytosol] + L-Valine [cytosol]
   Genes: CCX93812.1

64. methanesulfonate transport via ABC system (rxn05621_c0)
   methanesulfonate [extracellular space] + H2O [cytosol] + ATP [cytosol] -> methanesulfonate [cytosol] + ADP [cytosol] + Phosphate [cytosol] + H+ [cytosol]
   Genes: CCX90014.1

65. oligopeptide-transporting ATPase (rxn05540_c0), EC 3.6.3.23, 3.A.1.5.-
   Ala-Gln [extracellular space] + H2O [cytosol] + ATP [cytosol] -> ADP [cytosol] + Phosphate [cytosol] + H+ [cytosol] + Ala-Gln [cytosol]
   Genes: CCX90954.1

66. Uracil permease (rxn05197_c0), EC 2.A.40.-.-
   Uracil [extracellular space] + H+ [extracellular space] <-> H+ [cytosol] + Uracil [cytosol]
   Genes: CCX90716.1

67. Dipeptide transport via ABC system (met-ala) (rxn05536_c0), EC 3.A.1.5.-
   met-L-ala-L [extracellular space] + H2O [cytosol] + ATP [cytosol] -> ADP [cytosol] + Phosphate [cytosol] + H+ [cytosol] + met-L-ala-L [cytosol]
   Genes: CCX90954.1

68. nonpolar-amino-acid-transporting ATPase (rxn05168_c0), EC 3.6.3.22
   H2O [cytosol] + ATP [cytosol] + L-Valine [extracellular space] -> ADP [cytosol] + Phosphate [cytosol] + H+ [cytosol] + L-Valine [cytosol]
   Genes: CCX93528.1 or CCX91878.1 or CCX93533.1 or CCX91879.1 or CCX93525.1 or CCX91875.1 or CCX93524.1 or CCX91874.1 or CCX93527.1 or CCX91877.1

69. Dipeptide transport via ABC system (gly-asn) (rxn05546_c0), EC 3.A.1.5.-
   gly-asn-L [extracellular space] + H2O [cytosol] + ATP [cytosol] -> gly-asn-L [cytosol] + ADP [cytosol] + Phosphate [cytosol] + H+ [cytosol]
   Genes: CCX90954.1

70. oligopeptide-transporting ATPase (rxn05543_c0), EC 3.6.3.23, 3.A.1.5.-
   Ala-His [extracellular space] + H2O [cytosol] + ATP [cytosol] -> ADP [cytosol] + Phosphate [cytosol] + H+ [cytosol] + Ala-His [cytosol]
   Genes: CCX90954.1

71. Adenosylcobalamin transport via ABC system (periplasm) (rxn08070_c0), EC 3.6.3.33
   Calomide [extracellular space] + H2O [cytosol] + ATP [cytosol] -> Calomide [cytosol] + ADP [cytosol] + Phosphate [cytosol] + H+ [cytosol]
   Genes: CCX92930.1 or CCX92928.1

72. D-alanyl-D-alanine (DalaDala) transport via ABC system (periplasm) (rxn08098_c0), EC 3.6.3.23
   Ala-Ala [extracellular space] + H2O [cytosol] + ATP [cytosol] -> ADP [cytosol] + Phosphate [cytosol] + H+ [cytosol] + Ala-Ala [cytosol]
   Genes: CCX89857.1 or CCX90806.1 or CCX89858.1 or CCX90809.1 or CCX90807.1

73. H2Ot5 (rxn05319_c0)
   H2O [cytosol] -> H2O [extracellular space]

74. Mg2+-importing ATPase (rxn08924_c0), EC 3.6.3.2, 7.2.2.m
   Mg [extracellular space] + H2O [cytosol] + ATP [cytosol] -> Mg [cytosol] + ADP [cytosol] + Phosphate [cytosol] + H+ [cytosol]

75. ATP phosphohydrolase (ferric-ion-transporting) (rxn05195_c0), EC 3.6.3.30, 7.2.2.e
   fe3 [extracellular space] + H2O [cytosol] + ATP [cytosol] -> fe3 [cytosol] + ADP [cytosol] + Phosphate [cytosol] + H+ [cytosol]

76. O2 transport via diffusion (rxn05468_c0)
   O2 [extracellular space] <-> O2 [cytosol]

77. CO2 transporter via diffusion (rxn05467_c0)
   CO2 [extracellular space] <-> CO2 [cytosol]

78. ADNt2r (rxn05318_c0)
   H+ [extracellular space] + Adenosine [extracellular space] -> H+ [cytosol] + Adenosine [cytosol]

79. 4-Hydroxybenzoate transport via proton symport (rxn12549_c0)
   H+ [extracellular space] + 4-Hydroxybenzoate [extracellular space] -> 4-Hydroxybenzoate [cytosol] + H+ [cytosol]

80. CoA transporter (rxn10832_c0)
   CoA [extracellular space] -> CoA [cytosol]

81. calcium transport in/out via proton antiporter (rxn05514_c0), EC 2.A.19.-.-
   Ca2+ [extracellular space] + H+ [cytosol] -> Ca2+ [cytosol] + H+ [extracellular space]

82. GTP transport via diffusion (extracellular to periplasm) (rxn08680_c0)
   GTP [extracellular space] -> GTP [cytosol]

83. NMN permease (periplasm) (rxn08995_c0)
   Nicotinamide ribonucleotide [extracellular space] -> Nicotinamide ribonucleotide [cytosol]

84. Transport of 7,8-diaminononanoate, extracellular (rxn09689_c0)
   7-8-Diaminononanoate [cytosol] + H+ [cytosol] -> H+ [extracellular space] + 7-8-Diaminononanoate [extracellular space]

85. S-adenosylmethionine permease SAM3 (rxn09696_c0)
   S-Adenosyl-L-methionine [extracellular space] + H+ [extracellular space] -> S-Adenosyl-L-methionine [cytosol] + H+ [cytosol]

86. Heme transport via ABC system (rxn05148_c0)
   H2O [cytosol] + ATP [cytosol] + Heme [extracellular space] -> ADP [cytosol] + Phosphate [cytosol] + Heme [cytosol] + H+ [cytosol]

87. Thiamine transporter (rxn09657_c0)
   H+ [extracellular space] + Thiamin [extracellular space] -> H+ [cytosol] + Thiamin [cytosol]

88. L-lysine transport in via proton symport (periplasm) (rxn08854_c0)
   L-Lysine [extracellular space] + H+ [extracellular space] -> L-Lysine [cytosol] + H+ [cytosol]

89. L-tryptophan transport in via proton symport (rxn05663_c0), EC 2.A.3.1.-
   L-Tryptophan [extracellular space] + H+ [extracellular space] -> L-Tryptophan [cytosol] + H+ [cytosol]

90. NADP transporter (rxn13360_c0)
   NADP [extracellular space] -> NADP [cytosol]

91. manganese transport in via proton symport (rxn05618_c0), EC 2.A.55.-.-
   Mn2+ [extracellular space] + H+ [extracellular space] -> Mn2+ [cytosol] + H+ [cytosol]

92. cobalt (Co+2) transport via diffusion (extracellular to periplasm) (rxn08241_c0)
   Co2+ [extracellular space] -> Co2+ [cytosol]

93. Guanosine ion-coupled transport (rxn05204_c0)
   H+ [extracellular space] + Guanosine [extracellular space] -> H+ [cytosol] + Guanosine [cytosol]

94. Transport of 8-amino-7-oxononanoate, extracellular (rxn09701_c0)
   H+ [extracellular space] + 8-Amino-7-oxononanoate [extracellular space] -> H+ [cytosol] + 8-Amino-7-oxononanoate [cytosol]

95. M-diaminopimelic acid ABC transport (periplasm) (rxn08304_c0), EC 7.4.2.-
   H2O [cytosol] + ATP [cytosol] + meso-2,6-Diaminopimelate [extracellular space] -> ADP [cytosol] + Phosphate [cytosol] + H+ [cytosol] + meso-2,6-Diaminopimelate [cytosol]

96. folate transport via proton simport (rxn05255_c0)
   H+ [extracellular space] + Folate [extracellular space] -> H+ [cytosol] + Folate [cytosol]

97. 1,2 diacylglycerol transport via flipping (periplasm to cytoplasm, n-C18:0) (rxn07917_c0)
   1,2-Diacyl-sn-glycerol dioctadecanoyl [extracellular space] -> 1,2-Diacyl-sn-glycerol dioctadecanoyl [cytosol]

98. Chloride/proton antiport (rxn08233_c0)
   H+ [cytosol] + 2 Cl- [extracellular space] -> H+ [extracellular space] + 2 Cl- [cytosol]

99. magnesium (Mg+2) transport in/out via proton antiport (periplasm) (rxn08921_c0)
   2 H+ [cytosol] + Mg [extracellular space] -> 2 H+ [extracellular space] + Mg [cytosol]

100. TRANS-RXNBWI-115525 (rxn29260_c0)
   H+ [cytosol] + fe3 [extracellular space] -> H+ [extracellular space] + fe3 [cytosol]

101. Copper transport via ABC system (rxn10481_c0)
   Cu2+ [extracellular space] + H2O [cytosol] + ATP [cytosol] -> Cu2+ [cytosol] + ADP [cytosol] + Phosphate [cytosol] + H+ [cytosol]
   Genes: CCX90421.1 or CCX93167.1

102. Copper-transporting ATPase (rxn05528_c0), EC 3.6.3.-, 3.6.3.4, 3.A.3.-.-
   H2O [cytosol] + ATP [cytosol] + Cu2+ [cytosol] -> ADP [cytosol] + Phosphate [cytosol] + Cu2+ [extracellular space] + H+ [cytosol]
   Genes: CCX90421.1 or CCX93167.1

103. monosaccharide-transporting ATPase (rxn05160_c0), EC 3.6.3.17
   D-Ribose [extracellular space] + H2O [cytosol] + ATP [cytosol] -> ADP [cytosol] + Phosphate [cytosol] + H+ [cytosol] + D-Ribose [cytosol]
   Genes: CCX92966.1

104. D-ribose transport out via ABC system (rxn05644_c0), EC 3.A.1.2.-
   H2O [cytosol] + ATP [cytosol] + D-Ribose [cytosol] -> ADP [cytosol] + Phosphate [cytosol] + H+ [cytosol] + D-Ribose [extracellular space]
   Genes: CCX92966.1

105. cytochrome-aa oxidase (2 protons translocated) (rxn14424_c0)
   cytochrome-aa-red [cytosol] + 0.5 O2 [cytosol] + 4 H+ [cytosol] -> cytochrome-aa-ox [cytosol] + H2O [cytosol] + 2 H+ [extracellular space]

106. cytochrome-aa reductase (menaquinol: 2 protons) (rxn14423_c0)
   Menaquinol 8 [cytosol] + cytochrome-aa-ox [cytosol] -> 2 H+ [extracellular space] + Menaquinone 8 [cytosol] + cytochrome-aa-red [cytosol]